Tyrosine, Tryptophan, and Phenylalanine Metabolism in Pseudomonas aeruginosa PAO1
Subsystem of pair6_20-280GAP (csiro/PLUM), a genome-scale metabolic model of Pseudomonas aeruginosa PAO1. It holds 12 reactions and 18 genes.
The model file names no subsystems; reactions are grouped by the subsystem or pathway that their identifiers have in BiGG, VMH, KEGG or MetaCyc, so a group may be only a fragment of its pathway.

1. anthranilate phosphoribosyltransferase, EC 2.4.2.18
   Anthranilate + 5-Phospho-alpha-D-ribose 1-diphosphate -> Diphosphate + N-(5-Phospho-D-ribosyl)anthranilate  (cytosol)
   Genes: trpD [PA0650]

2. 3-dehydroquinate synthase, EC 4.2.3.4
   2-Dehydro-3-deoxy-D-arabino-heptonate 7-phosphate -> 3-Dehydroquinate + Phosphate  (cytosol)
   Genes: aroB [PA5038]

3. indole-3-glycerol-phosphate synthase, EC 4.1.1.48
   1-(2-Carboxyphenylamino)-1-deoxy-D-ribulose 5-phosphate + H+ -> C'-(3-Indolyl)-glycerol 3-phosphate + CO2 + H2O  (cytosol)
   Genes: trpC [PA0651]

4. tryptophan synthase (indoleglycerol phosphate), EC 4.2.1.20
   C'-(3-Indolyl)-glycerol 3-phosphate + L-Serine -> Glyceraldehyde 3-phosphate + H2O + L-Tryptophan  (cytosol)
   Genes: trpA [PA0035] and trpB [PA0036]

5. phenylalanine transaminase, EC 2.6.1.1, 2.6.1.5, 2.6.1.57
   2-Oxoglutarate + L-Phenylalanine <-> L-Glutamate + Phenylpyruvate  (cytosol)
   Genes: phhC [PA0870] or PA3139

6. tyrosine transaminase, EC 2.6.1.1, 2.6.1.5, 2.6.1.57
   2-Oxoglutarate + L-Tyrosine <-> 3-(4-Hydroxyphenyl)pyruvate + L-Glutamate  (cytosol)
   Genes: PA4722 or PA3798 or PA4132 or PA2032 or PA2828 or PA2897 or PA3659

7. shikimate kinase, EC 2.7.1.71
   ATP + Shikimate -> ADP + H+ + Shikimate 5-phosphate  (cytosol)
   Genes: aroK [PA5039]

8. 3-phosphoshikimate 1-carboxyvinyltransferase, EC 2.5.1.19
   Phosphoenolpyruvate + Shikimate 5-phosphate <-> 5-O-(1-Carboxyvinyl)-3-phosphoshikimate + Phosphate  (cytosol)
   Genes: PA3164

9. chorismate synthase, EC 4.2.3.5
   5-O-(1-Carboxyvinyl)-3-phosphoshikimate -> Chorismate + Phosphate  (cytosol)
   Genes: aroC [PA1681]

10. chorismate mutase, EC 5.4.99.5
   Chorismate -> Prephenate  (cytosol)
   Genes: pheA [PA3166]

11. prephenate dehydrogenase, EC 1.3.1.12
   Nicotinamide adenine dinucleotide + Prephenate -> 3-(4-Hydroxyphenyl)pyruvate + CO2 + Nicotinamide adenine dinucleotide - reduced  (cytosol)
   Genes: PA3164

12. prephenate dehydratase, EC 4.2.1.51, 4.2.1.91
   H+ + Prephenate -> CO2 + H2O + Phenylpyruvate  (cytosol)
   Genes: pheA [PA3166]

Genes: trpD, pheA, aroC, aroB, trpC, phhC, PA3139, PA3164, aroK, trpA, trpB, PA4722, PA3798, PA4132, PA2032, PA2828, PA2897, PA3659